Galactose metabolism in Acinetobacter radioresistens SK82
Subsystem of AGORA2 Acinetobacter radioresistens SK82, a genome-scale metabolic model of Acinetobacter radioresistens SK82, version 2.01. It holds 4 reactions and 10 genes.

1. 2-dehydro-3-deoxy-6-phosphogalactonate aldolase, EC 4.1.2.21
   2-Dehydro-3-deoxy-D-galactonate 6-phosphate <=> Glyceraldehyde 3-phosphate + Pyruvate  (cytosol)
   Genes: WP_005014782.1 or ACIRA0001_RS07330

2. UTP-Glucose-1-Phosphate Uridylyltransferase, EC 2.7.7.9
   D-Glucose 1-phosphate + H+ + UTP <=> Diphosphate + UDPglucose  (cytosol)
   Genes: ACIRA0001_RS12655 or WP_005405340.1

3. UDPglucose 4-Epimerase, EC 5.1.3.2
   UDPglucose <=> UDP-D-galactose(2-)  (cytosol)
   Genes: ACIRA0001_RS04930 or ACIRA0001_RS12640 or WP_005404730.1 or WP_005014467.1 or ACIRA0001_RS12715

4. 1,4-Lactone hydroxyacylhydrolase
   1,4-Lactone + H2O <=> 4-Hydroxyacid + H+  (cytosol)
   Genes: WP_005015797.1